One subsystem of BiGGr 2810408_4, a genome-scale metabolic model of Escherichia coli O176:H45 (genome 2810408.4): 128 reactions and 84 genes.
The model file names no subsystems; reactions are grouped by the subsystem or pathway that their identifiers have in BiGG, VMH, KEGG or MetaCyc, so a group may be only a fragment of its pathway.

reaction | equation | compartment | EC | gene rule | PMID
Ap5A hydrolase | P(1),P(5)-bis(5'-adenosyl) pentaphosphate(5-) + water => ADP(3-) + ATP(4-) + 2 hydron | cytosol | 3.6.1.61 | GBDBDDFG_03714 | -
nucleoside-diphosphate kinase (ATP:dGDP) | ATP(4-) + dGDP(3-) <=> ADP(3-) + dGTP(4-) | cytosol | 2.7.4.6 | GBDBDDFG_03308 or GBDBDDFG_01190 | -
nucleoside-diphosphate kinase (ATP:dUDP) | ATP(4-) + dUDP(3-) <=> ADP(3-) + dUTP(4-) | cytosol | 2.7.4.6 | GBDBDDFG_03308 or GBDBDDFG_01190 | -
nucleoside-diphosphate kinase (ATP:dADP) | ATP(4-) + dADP(3-) <=> ADP(3-) + dATP(4-) | cytosol | 2.7.4.6 | GBDBDDFG_03308 or GBDBDDFG_01190 | -
adentylate kinase (ITP) | adenosine 5'-monophosphate(2-) + ITP(4-) <=> ADP(3-) + IDP(3-) | cytosol | - | GBDBDDFG_03308 | -
UMP kinase | ATP(4-) + uridine 5'-monophosphate(2-) <=> ADP(3-) + UDP(3-) | cytosol | 2.7.4.14, 2.7.4.22, 2.7.4.4 | GBDBDDFG_02803 or GBDBDDFG_03597 | -
nucleoside-diphosphate kinase (ATP:dCDP) | ATP(4-) + dCDP(3-) <=> ADP(3-) + dCTP(4-) | cytosol | 2.7.4.6 | GBDBDDFG_03308 or GBDBDDFG_01190 | -
adenylate kinase | adenosine 5'-monophosphate(2-) + ATP(4-) <=> 2 ADP(3-) | cytosol | 2.7.4.3 | GBDBDDFG_03308 | -
nucleoside-diphosphate kinase (ATP:UDP) | ATP(4-) + UDP(3-) <=> ADP(3-) + UTP(4-) | cytosol | 2.7.4.6 | GBDBDDFG_03308 or GBDBDDFG_01190 | -
nucleoside-diphosphate kinase (ATP:CDP) | ATP(4-) + CDP(3-) <=> ADP(3-) + CTP(4-) | cytosol | 2.7.4.6 | GBDBDDFG_01190 or GBDBDDFG_03308 | -
nucleoside-diphosphate kinase (ATP:dTDP) | ATP(4-) + dTDP(3-) <=> ADP(3-) + dTTP(4-) | cytosol | 2.7.4.6 | GBDBDDFG_03308 or GBDBDDFG_01190 | -
deoxyguanylate kinase (dGMP:ATP) | ATP(4-) + 2'-deoxyguanosine 5'-monophosphate(2-) <=> ADP(3-) + dGDP(3-) | cytosol | 2.7.4.12, 2.7.4.13, 2.7.4.8 | GBDBDDFG_00056 | -
dTMP kinase | ATP(4-) + dTMP(2-) <=> ADP(3-) + dTDP(3-) | cytosol | 2.7.4.12, 2.7.4.13, 2.7.4.9 | GBDBDDFG_02620 | -
nucleoside-diphosphate kinase (ATP:GDP) | ATP(4-) + GDP(3-) <=> ADP(3-) + GTP(4-) | cytosol | 2.7.4.6 | GBDBDDFG_03308 or GBDBDDFG_01190 | -
adentylate kinase (GTP) | adenosine 5'-monophosphate(2-) + GTP(4-) <=> ADP(3-) + GDP(3-) | cytosol | 2.7.4.10, 2.7.4.4 | GBDBDDFG_03308 | -
cytidylate kinase (CMP) | ATP(4-) + cytidine 5'-monophosphate(2-) <=> ADP(3-) + CDP(3-) | cytosol | 2.7.4.14, 2.7.4.25 | GBDBDDFG_02803 | -
cytidylate kinase (dCMP) | ATP(4-) + 2'-deoxycytosine 5'-monophosphate(2-) <=> ADP(3-) + dCDP(3-) | cytosol | 2.7.4.13, 2.7.4.14, 2.7.4.25 | GBDBDDFG_02803 | -
guanylate kinase (GMP:ATP) | ATP(4-) + guanosine 5'-monophosphate(2-) <=> ADP(3-) + GDP(3-) | cytosol | 2.7.4.8 | GBDBDDFG_00056 | -
deoxyadenylate kinase | ATP(4-) + 2'-deoxyadenosine 5'-monophosphate(2-) <=> ADP(3-) + dADP(3-) | cytosol | 2.7.4.11, 2.7.4.13, 2.7.4.3 | GBDBDDFG_03308 | -
nucleoside-diphosphatase (GDP) | GDP(3-) + water => guanosine 5'-monophosphate(2-) + hydron + hydrogenphosphate | cytosol | 3.6.1.42, 3.6.1.5, 3.6.1.6 | GBDBDDFG_02584 or GBDBDDFG_00088 | -
5'-nucleotidase (GMP) | guanosine 5'-monophosphate(2-) + water => guanosine + hydrogenphosphate | cytosol | 3.1.3.5 | GBDBDDFG_00993 or GBDBDDFG_00306 or GBDBDDFG_03136 | -
purine-nucleoside phosphorylase (Guanosine) | guanosine + hydrogenphosphate <=> guanine + alpha-D-ribose 1-phosphate(2-) | cytosol | 2.4.2.1, 2.4.2.15 | GBDBDDFG_01301 or GBDBDDFG_03782 | -
guanine phosphoribosyltransferase | guanine + 5-O-phosphonato-alpha-D-ribofuranosyl diphosphate(5-) => guanosine 5'-monophosphate(2-) + diphosphate(3-) | cytosol | 2.4.2.22, 2.4.2.7, 2.4.2.8 | GBDBDDFG_03642 or GBDBDDFG_03527 | -
nicotinate-nucleotide adenylyltransferase | ATP(4-) + hydron + nicotinate D-ribonucleotide(2-) <=> deamido-NAD(2-) + diphosphate(3-) | cytosol | 2.7.7.1, 2.7.7.18 | GBDBDDFG_03162 | -
purine-nucleoside phosphorylase (Deoxyguanosine) | 2'-deoxyguanosine + hydrogenphosphate <=> 2-deoxy-alpha-D-ribose 1-phosphate(2-) + guanine | cytosol | 2.4.2.1, 2.4.2.4 | GBDBDDFG_01301 or GBDBDDFG_03782 | -
thymidine phosphorylase | hydrogenphosphate + thymidine <=> 2-deoxy-alpha-D-ribose 1-phosphate(2-) + thymine | cytosol | 2.4.2.2, 2.4.2.4 | GBDBDDFG_03784 | -
purine-nucleoside phosphorylase (Deoxyinosine) | 2'-deoxyinosine + hydrogenphosphate <=> 2-deoxy-alpha-D-ribose 1-phosphate(2-) + hypoxanthine | cytosol | 2.4.2.1, 2.4.2.4 | GBDBDDFG_03782 or GBDBDDFG_01301 | -
hypoxanthine phosphoribosyltransferase (Hypoxanthine) | hypoxanthine + 5-O-phosphonato-alpha-D-ribofuranosyl diphosphate(5-) => IMP(2-) + diphosphate(3-) | cytosol | 2.4.2.8 | GBDBDDFG_03527 or GBDBDDFG_03642 | -
5'-nucleotidase (IMP) | water + IMP(2-) => inosine + hydrogenphosphate | cytosol | 3.1.3.5, 3.1.3.99 | GBDBDDFG_00993 or GBDBDDFG_00306 | -
purine-nucleoside phosphorylase (Inosine) | inosine + hydrogenphosphate <=> hypoxanthine + alpha-D-ribose 1-phosphate(2-) | cytosol | 2.4.2.1, 2.4.2.15 | GBDBDDFG_01301 or GBDBDDFG_03782 | -
hypoxanthine dehydrogenase | water + hypoxanthine + NAD(1-) => hydron + NADH(2-) + 7H-xanthine | cytosol | 1.17.1.4 | GBDBDDFG_00880 and GBDBDDFG_00879 and GBDBDDFG_00878 | -
Adenosine deaminase | adenosine + water + hydron => inosine + ammonium | cytosol | 3.5.4.4 | GBDBDDFG_02145 | -
insosine kinase | ATP(4-) + inosine => ADP(3-) + hydron + IMP(2-) | cytosol | 2.7.1.73 | GBDBDDFG_03305 | -
Deoxyadenosine deaminase | 2'-deoxyadenosine + water + hydron => 2'-deoxyinosine + ammonium | cytosol | 3.5.4.4 | GBDBDDFG_02145 | -
adenine deaminase | adenine + water + hydron => hypoxanthine + ammonium | cytosol | 3.5.4.2 | GBDBDDFG_00035 | -
cytidine deaminase | cytidine + water + hydron => ammonium + uridine | cytosol | 3.5.4.5 | GBDBDDFG_01589 | -
pyrimidine-nucleoside phosphorylase (uracil) | hydrogenphosphate + uridine <=> alpha-D-ribose 1-phosphate(2-) + uracil | cytosol | 2.4.2.2, 2.4.2.3 | GBDBDDFG_04293 | -
purine-nucleoside phosphorylase (Adenosine) | adenosine + hydrogenphosphate <=> adenine + alpha-D-ribose 1-phosphate(2-) | cytosol | 2.4.2.1 | GBDBDDFG_03782 | -
adenine phosphoribosyltransferase | adenine + 5-O-phosphonato-alpha-D-ribofuranosyl diphosphate(5-) => adenosine 5'-monophosphate(2-) + diphosphate(3-) | cytosol | 2.4.2.7, 2.4.2.8 | GBDBDDFG_03313 | -
5'-nucleotidase (AMP) | adenosine 5'-monophosphate(2-) + water => adenosine + hydrogenphosphate | cytosol | 3.1.3.5 | GBDBDDFG_00993 or GBDBDDFG_00306 or GBDBDDFG_03136 | -
adenosine kinase | adenosine + ATP(4-) => ADP(3-) + adenosine 5'-monophosphate(2-) + hydron | cytosol | 2.7.1.20, 2.7.1.74 | GBDBDDFG_03308 | -
AMP nucleosidase | adenosine 5'-monophosphate(2-) + water => adenine + D-ribofuranose 5-phosphate(2-) | cytosol | 3.2.2.4 | GBDBDDFG_01737 | -
deoxycytidine deaminase | 2'-deoxycytidine + water + hydron => 2'-deoxyuridine + ammonium | cytosol | 3.5.4.5 | GBDBDDFG_01589 | -
deoxyuridine kinase (ATP:Deoxyuridine) | ATP(4-) + 2'-deoxyuridine => ADP(3-) + dUMP(2-) + hydron | cytosol | 2.7.1.145, 2.7.1.21 | GBDBDDFG_02506 | -
thymidylate synthase | dUMP(2-) + (6R)-5,10-methylenetetrahydrofolate(2-) => dihydrofolate(2-) + dTMP(2-) | cytosol | 2.1.1.45 | GBDBDDFG_00910 | -
5'-nucleotidase (dTMP) | dTMP(2-) + water => hydrogenphosphate + thymidine | cytosol | 3.1.3.35, 3.1.3.5, 3.1.3.89 | GBDBDDFG_00993 or GBDBDDFG_03793 or GBDBDDFG_01427 | -
thymidine kinase (ATP:thymidine) | ATP(4-) + thymidine => ADP(3-) + dTMP(2-) + hydron | cytosol | 2.7.1.145, 2.7.1.21 | GBDBDDFG_02506 | -
dCTP deaminase | dCTP(4-) + water + hydron => dUTP(4-) + ammonium | cytosol | 3.5.4.13 | GBDBDDFG_01666 | -
dUTP diphosphatase | dUTP(4-) + water => dUMP(2-) + hydron + diphosphate(3-) | cytosol | 3.6.1.-, 3.6.1.23, 3.6.1.9 | GBDBDDFG_00064 or GBDBDDFG_01469 | -
5'-nucleotidase (dUMP) | dUMP(2-) + water => 2'-deoxyuridine + hydrogenphosphate | cytosol | 3.1.3.5, 3.1.3.89 | GBDBDDFG_00993 or GBDBDDFG_03793 or GBDBDDFG_01427 | -
Cytosine deaminase | cytosine + water + hydron => ammonium + uracil | cytosol | 3.5.4.1 | GBDBDDFG_03443 | -
uracil phosphoribosyltransferase | 5-O-phosphonato-alpha-D-ribofuranosyl diphosphate(5-) + uracil => diphosphate(3-) + uridine 5'-monophosphate(2-) | cytosol | 2.4.2.9 | GBDBDDFG_01211 | -
5'-nucleotidase (UMP) | water + uridine 5'-monophosphate(2-) => hydrogenphosphate + uridine | cytosol | 3.1.3.5 | GBDBDDFG_00993 or GBDBDDFG_03793 or GBDBDDFG_03136 | -
uridine kinase (GTP:Uridine) | GTP(4-) + uridine => GDP(3-) + hydron + uridine 5'-monophosphate(2-) | cytosol | 2.7.1.48 | GBDBDDFG_01665 | -
Pyruvate Kinase (Anaerobic, GTP forming) | GDP(3-) + hydron + phosphonatoenolpyruvate => GTP(4-) + pyruvate | cytosol | 2.7.1.40 | GBDBDDFG_01912 | -
Nucleoside triphosphate tripolyhydrolase | GTP(4-) + water => guanosine + triphosphate(4-) | cytosol | - | GBDBDDFG_03607 | -
guanosine kinase | ATP(4-) + guanosine => ADP(3-) + guanosine 5'-monophosphate(2-) + hydron | cytosol | 2.7.1.73 | GBDBDDFG_03305 | -
dihydrouracil dehydrogenase (NAD) | 5,6-dihydrouracil + NAD(1-) <=> hydron + NADH(2-) + uracil | cytosol | 1.3.1.1 | GBDBDDFG_01585 and GBDBDDFG_01586 | -
3-aminoacrylate hydrolase | (Z)-3-aminoacrylate + water + hydron => 3-oxopropanoate + ammonium | cytosol | 3.5.1.- | GBDBDDFG_02705 | -
malonic semialdehyde reductase | hydron + 3-oxopropanoate + NADPH(4-) => 3-hydroxypropionate + NADP(3-) | cytosol | 1.1.1.-, 1.1.1.298 | GBDBDDFG_02706 or GBDBDDFG_02221 | -
Pyruvate Kinase (Anaerobic, CTP forming) | CDP(3-) + hydron + phosphonatoenolpyruvate => CTP(4-) + pyruvate | cytosol | 2.7.1.40 | GBDBDDFG_01912 | -
Nucleoside triphosphate pyrophosphorylase (ctp) | CTP(4-) + water => cytidine 5'-monophosphate(2-) + hydron + diphosphate(3-) | cytosol | 3.6.1.65, 3.6.1.8, 3.6.1.9 | GBDBDDFG_02012 or GBDBDDFG_00955 | -
5'-nucleotidase (CMP) | cytidine 5'-monophosphate(2-) + water => cytidine + hydrogenphosphate | cytosol | 3.1.3.5, 3.1.3.91 | GBDBDDFG_00993 or GBDBDDFG_03136 | -
cytidine kinase (ATP) | ATP(4-) + cytidine => ADP(3-) + cytidine 5'-monophosphate(2-) + hydron | cytosol | 2.7.1.213, 2.7.1.48 | GBDBDDFG_01665 | -
CMP nucleosidase | cytidine 5'-monophosphate(2-) + water => cytosine + D-ribofuranose 5-phosphate(2-) | cytosol | 3.2.2.10 | - | -
Ap4A synthetase | 2 ATP(4-) + hydron => P(1),P(4)-bis(5'-adenosyl) tetraphosphate(4-) + diphosphate(3-) | cytosol | 2.7.7 | GBDBDDFG_03991 | -
Ap4A hydrolase | P(1),P(4)-bis(5'-adenosyl) tetraphosphate(4-) + water => 2 ADP(3-) + 2 hydron | cytosol | 3.6.1.41 | GBDBDDFG_03714 | -
Pyruvate Kinase (Anaerobic, UTP forming) | hydron + phosphonatoenolpyruvate + UDP(3-) => pyruvate + UTP(4-) | cytosol | 2.7.1.40 | GBDBDDFG_01912 | -
Nucleoside triphosphate pyrophosphorylase (utp) | water + UTP(4-) => hydron + diphosphate(3-) + uridine 5'-monophosphate(2-) | cytosol | 3.6.1.8, 3.6.1.9 | GBDBDDFG_00955 or GBDBDDFG_00461 | -
Pyruvate Kinase (Anaerobic, dTTP forming) | dTDP(3-) + hydron + phosphonatoenolpyruvate => dTTP(4-) + pyruvate | cytosol | - | GBDBDDFG_01912 | -
Nucleoside triphosphate pyrophosphorylase (dttp) | dTTP(4-) + water => dTMP(2-) + hydron + diphosphate(3-) | cytosol | 3.6.1.19, 3.6.1.9 | GBDBDDFG_00955 or GBDBDDFG_01469 or GBDBDDFG_00461 | -
pyrimidine oxygenase | hydron + NADH(2-) + dioxygen + uracil => NAD(1-) + ureidoperacrylic acid | cytosol | - | GBDBDDFG_02707 and GBDBDDFG_02702 | -
xanthine dehydrogenase | water + NAD(1-) + 7H-xanthine => hydron + NADH(2-) + 7H-purine-2,6,8-triol | cytosol | 1.17.1.4 | GBDBDDFG_00880 and GBDBDDFG_00879 and GBDBDDFG_00878 | -
dATP amine hydrolysis (spontaneous) | dATP(4-) + water + hydron => dITP(4-) + ammonium | cytosol | - | none (spontaneous) | -
Nucleoside triphosphate pyrophosphorylase (ditp) | dITP(4-) + water => 2'-deoxyinosine 5'-phosphate(2-) + hydron + diphosphate(3-) | cytosol | 3.6.1.-, 3.6.1.66 | GBDBDDFG_00796 | -
5'-nucleotidase (dIMP) | 2'-deoxyinosine 5'-phosphate(2-) + water => 2'-deoxyinosine + hydrogenphosphate | cytosol | - | GBDBDDFG_00993 or GBDBDDFG_01427 or GBDBDDFG_00306 | -
ATP amine hydrolysis (spontaneous) | ATP(4-) + water + hydron => ITP(4-) + ammonium | cytosol | 3.5.4.17, 3.5.4.18 | none (spontaneous) | -
nucleoside-triphosphatase (ITP) | water + ITP(4-) => hydron + IDP(3-) + hydrogenphosphate | cytosol | 3.6.1, 3.6.1.5 | GBDBDDFG_03957 or GBDBDDFG_03772 | -
GTP amine hydrolysis (spontaneous) | GTP(4-) + water + hydron => ammonium + XTP(4-) | cytosol | - | none (spontaneous) | -
nucleoside-triphosphatase (XTP) | water + XTP(4-) => hydron + hydrogenphosphate + XDP(3-) | cytosol | 3.6.1 | GBDBDDFG_03772 | -
carbamate deaminase | carbamate + 2 hydron => carbon dioxide + ammonium | cytosol | 3.5.1.110, 4.2.1.104 | none (spontaneous) | -
nucleoside-triphosphatase (dITP) | dITP(4-) + water => 2'-deoxyinosine 5'-diphosphate(3-) + hydron + hydrogenphosphate | cytosol | - | GBDBDDFG_03772 | -
peroxyaminoacrylate reductase | NADH(2-) + (Z)-3-aminoperacrylic acid => (Z)-3-aminoacrylate + water + NAD(1-) | cytosol | - | GBDBDDFG_02704 | -
peroxyureidoacrylate hydrolase | water + ureidoperacrylic acid => carbamate + hydron + (Z)-3-aminoperacrylic acid | cytosol | 3.5.1.110 | GBDBDDFG_02703 | -
nucleoside-triphosphatase (CTP) | CTP(4-) + water => CDP(3-) + hydron + hydrogenphosphate | cytosol | 3.6.1.15, 3.6.1.5 | GBDBDDFG_03957 | -
nucleoside-diphosphatase (CDP) | CDP(3-) + water => cytidine 5'-monophosphate(2-) + hydron + hydrogenphosphate | cytosol | 3.6.1.5, 3.6.1.6 | GBDBDDFG_00088 | -
nucleoside-triphosphatase (GTP) | GTP(4-) + water => GDP(3-) + hydron + hydrogenphosphate | cytosol | 3.6.1.15, 3.6.1.5, 3.6.5.1 | GBDBDDFG_03957 or GBDBDDFG_03816 or GBDBDDFG_01011 or GBDBDDFG_00829 or GBDBDDFG_01558 or GBDBDDFG_00114 or GBDBDDFG_03945 | -
diguanylate cyclase | 2 GTP(4-) => c-di-GMP(2-) + 2 diphosphate(3-) | cytosol | - | GBDBDDFG_02399 or GBDBDDFG_01975 or GBDBDDFG_02225 or GBDBDDFG_02689 or GBDBDDFG_02277 or (GBDBDDFG_01663 and GBDBDDFG_01664 and GBDBDDFG_03397 and GBDBDDFG_01819) | -
purine-nucleoside phosphorylase (Xanthosine) | hydrogenphosphate + xanthosine <=> alpha-D-ribose 1-phosphate(2-) + 7H-xanthine | cytosol | 2.4.2.-, 2.4.2.1 | GBDBDDFG_01301 | -
xanthine phosphoribosyltransferase | 5-O-phosphonato-alpha-D-ribofuranosyl diphosphate(5-) + 7H-xanthine => diphosphate(3-) + 5'-xanthylate(2-) | cytosol | 2.4.2.22, 2.4.2.8 | GBDBDDFG_03527 | -
5'-nucleotidase (XMP) | water + 5'-xanthylate(2-) => hydrogenphosphate + xanthosine | cytosol | 3.1.3.5 | GBDBDDFG_00993 | -
Xanthosine hydrolase | water + xanthosine => D-ribofuranose + 7H-xanthine | cytosol | 3.2.2.1 | GBDBDDFG_03733 | -
Inosine hydrolase | water + inosine => hypoxanthine + D-ribofuranose | cytosol | 3.2.2.1, 3.2.2.2, 3.2.2.8 | GBDBDDFG_03733 | -
Nucleoside triphosphate pyrophosphorylase (dctp) | dCTP(4-) + water => 2'-deoxycytosine 5'-monophosphate(2-) + hydron + diphosphate(3-) | cytosol | 3.6.1.12, 3.6.1.65, 3.6.1.9 | GBDBDDFG_01469 or GBDBDDFG_00955 or GBDBDDFG_02012 | -
5'-nucleotidase (dCMP) | 2'-deoxycytosine 5'-monophosphate(2-) + water => 2'-deoxycytidine + hydrogenphosphate | cytosol | 3.1.3.5, 3.1.3.89 | GBDBDDFG_00993 or GBDBDDFG_01427 | -
nucleoside-diphosphatase (UDP) | water + UDP(3-) => hydron + hydrogenphosphate + uridine 5'-monophosphate(2-) | cytosol | 3.1.3.2, 3.6.1.5, 3.6.1.6 | GBDBDDFG_00088 | -
Nucleoside triphosphate pyrophosphorylase (datp) | dATP(4-) + water => 2'-deoxyadenosine 5'-monophosphate(2-) + hydron + diphosphate(3-) | cytosol | 3.6.1.19, 3.6.1.9 | GBDBDDFG_01901 or GBDBDDFG_00955 | -
5'-nucleotidase (dAMP) | 2'-deoxyadenosine 5'-monophosphate(2-) + water => 2'-deoxyadenosine + hydrogenphosphate | cytosol | 3.1.3.5, 3.1.3.89 | GBDBDDFG_00993 or GBDBDDFG_01427 | -
Nucleoside triphosphate pyrophosphorylase (dgtp) | dGTP(4-) + water => 2'-deoxyguanosine 5'-monophosphate(2-) + hydron + diphosphate(3-) | cytosol | 3.6.1.-, 3.6.1.19, 3.6.1.9 | GBDBDDFG_03666 or GBDBDDFG_00955 | -
5'-nucleotidase (dGMP) | 2'-deoxyguanosine 5'-monophosphate(2-) + water => 2'-deoxyguanosine + hydrogenphosphate | cytosol | 3.1.3.5, 3.1.3.89 | GBDBDDFG_00993 or GBDBDDFG_01427 or GBDBDDFG_00306 | -
Nucleoside triphosphate tripolyhydrolase | dGTP(4-) + water => 2'-deoxyguanosine + triphosphate(4-) | cytosol | 3.1.5.1 | GBDBDDFG_03607 | -
Nucleoside triphosphate pyrophosphorylase (atp) | ATP(4-) + water => adenosine 5'-monophosphate(2-) + hydron + diphosphate(3-) | cytosol | 3.6.1.8, 3.6.1.9 | GBDBDDFG_00955 or GBDBDDFG_02808 | -
adenylate cyclase | ATP(4-) => 3',5'-cyclic AMP(1-) + diphosphate(3-) | cytosol | 4.6.1.1 | GBDBDDFG_04317 | -
3',5'-cyclic-nucleotide phosphodiesterase | 3',5'-cyclic AMP(1-) + water => adenosine 5'-monophosphate(2-) + hydron | cytosol | 3.1.4.17, 3.1.4.53 | GBDBDDFG_02278 or GBDBDDFG_00665 | -
Gp4G hydrolase | P(1),P(4)-bis(5'-guanosyl) tetraphosphate(4-) + water => 2 GDP(3-) + 2 hydron | cytosol | - | GBDBDDFG_03714 | -
nucleoside-triphosphatase (GTP) (periplasm) | GTP(4-) + water => GDP(3-) + hydron + hydrogenphosphate | periplasm | 3.6.1.15, 3.6.1.5, 3.6.5.1 | GBDBDDFG_02732 | -
5'-nucleotidase (dGMP) | 2'-deoxyguanosine 5'-monophosphate(2-) + water => 2'-deoxyguanosine + hydrogenphosphate | periplasm | 3.1.3.5, 3.1.3.89 | GBDBDDFG_04072 or GBDBDDFG_03302 | -
2',3'-cyclic-nucleotide phosphodiesterase (UMP) (periplasm) | 2',3'-cyclic UMP(1-) + water => 3'-UMP(2-) + hydron | periplasm | 3.1.4.16 | GBDBDDFG_03897 | -
3'-nucleotidase (UMP) (periplasm) | 3'-UMP(2-) + water => hydrogenphosphate + uridine | periplasm | 3.1.3.6 | GBDBDDFG_03897 or GBDBDDFG_03399 | -
2',3'-cyclic-nucleotide phosphodiesterase (CMP) (periplasm) | 2',3'-cyclic CMP(1-) + water => 3'-CMP(2-) + hydron | periplasm | 3.1.4.16 | GBDBDDFG_03897 | -
3'-nucleotidase (CMP) (periplasm) | 3'-CMP(2-) + water => cytidine + hydrogenphosphate | periplasm | 3.1.3.6 | GBDBDDFG_03897 or GBDBDDFG_03399 or GBDBDDFG_03399 | -
2',3'-cyclic-nucleotide phosphodiesterase (GMP) (periplasm) | 2',3'-cyclic GMP(1-) + water => guanosine 3'-monophosphate(2-) + hydron | periplasm | 3.1.4.16 | GBDBDDFG_03897 | -
3'-nucleotidase (GMP) (periplasm) | guanosine 3'-monophosphate(2-) + water => guanosine + hydrogenphosphate | periplasm | 3.1.3.6 | GBDBDDFG_03897 or GBDBDDFG_03399 | -
5'-nucleotidase (XMP) | water + 5'-xanthylate(2-) => hydrogenphosphate + xanthosine | periplasm | 3.1.3.5 | GBDBDDFG_04072 or GBDBDDFG_03302 | -
5'-nucleotidase (dUMP) | dUMP(2-) + water => 2'-deoxyuridine + hydrogenphosphate | periplasm | 3.1.3.5, 3.1.3.89 | GBDBDDFG_03302 or GBDBDDFG_04072 | -
5'-nucleotidase (UMP) | water + uridine 5'-monophosphate(2-) => hydrogenphosphate + uridine | periplasm | 3.1.3.5 | GBDBDDFG_04072 or GBDBDDFG_03302 or GBDBDDFG_03399 | -
5'-nucleotidase (dCMP) | 2'-deoxycytosine 5'-monophosphate(2-) + water => 2'-deoxycytidine + hydrogenphosphate | periplasm | 3.1.3.5, 3.1.3.89 | GBDBDDFG_03302 or GBDBDDFG_04072 | -
5'-nucleotidase (CMP) | cytidine 5'-monophosphate(2-) + water => cytidine + hydrogenphosphate | periplasm | 3.1.3.5, 3.1.3.91 | GBDBDDFG_03302 or GBDBDDFG_04072 or GBDBDDFG_03399 | -
5'-nucleotidase (dTMP) | dTMP(2-) + water => hydrogenphosphate + thymidine | periplasm | 3.1.3.35, 3.1.3.5, 3.1.3.89 | GBDBDDFG_04072 or GBDBDDFG_03302 | -
5'-nucleotidase (dAMP) | 2'-deoxyadenosine 5'-monophosphate(2-) + water => 2'-deoxyadenosine + hydrogenphosphate | periplasm | 3.1.3.5, 3.1.3.89 | GBDBDDFG_03302 or GBDBDDFG_04072 | -
5'-nucleotidase (AMP) | adenosine 5'-monophosphate(2-) + water => adenosine + hydrogenphosphate | periplasm | 3.1.3.5 | GBDBDDFG_03302 or GBDBDDFG_04072 or GBDBDDFG_03399 | -
5'-nucleotidase (GMP) | guanosine 5'-monophosphate(2-) + water => guanosine + hydrogenphosphate | periplasm | 3.1.3.5 | GBDBDDFG_03302 or GBDBDDFG_04072 or GBDBDDFG_03399 | -
5'-nucleotidase (dIMP) (periplasm) | 2'-deoxyinosine 5'-phosphate(2-) + water => 2'-deoxyinosine + hydrogenphosphate | periplasm | - | GBDBDDFG_03302 or GBDBDDFG_04072 | -
2',3'-cyclic-nucleotide phosphodiesterase (AMP) (periplasm) | 2',3'-cyclic AMP(1-) + water => 3'-AMP(2-) + hydron | periplasm | 3.1.4.16 | GBDBDDFG_03897 | -
3'-nucleotidase (AMP) (periplasm) | 3'-AMP(2-) + water => adenosine + hydrogenphosphate | periplasm | 3.1.3.6 | GBDBDDFG_03897 or GBDBDDFG_03399 | -
5'-nucleotidase (IMP) | water + IMP(2-) => inosine + hydrogenphosphate | periplasm | 3.1.3.5, 3.1.3.99 | GBDBDDFG_03302 or GBDBDDFG_04072 | -
3',5'-cyclic-nucleotide phosphodiesterase | 3',5'-cyclic GMP(1-) + water => guanosine 5'-monophosphate(2-) + hydron | cytosol | 3.1.4.17, 3.1.4.35 | GBDBDDFG_02278 | -
linear diguanylate phosphodiesterase | pGpG(3-) + water => 2 guanosine 5'-monophosphate(2-) + hydron | cytosol | - | GBDBDDFG_02456 | -

Genes: GBDBDDFG_03527, GBDBDDFG_03642, GBDBDDFG_03308, GBDBDDFG_01190, GBDBDDFG_04293, GBDBDDFG_02584, GBDBDDFG_00088, GBDBDDFG_03784, GBDBDDFG_03666, GBDBDDFG_00955, GBDBDDFG_01665, GBDBDDFG_03607, GBDBDDFG_03782, GBDBDDFG_01301, GBDBDDFG_00910, GBDBDDFG_02506, GBDBDDFG_03305, GBDBDDFG_00993, GBDBDDFG_03793, GBDBDDFG_03136, GBDBDDFG_01427, GBDBDDFG_02803, GBDBDDFG_03597, GBDBDDFG_01211, GBDBDDFG_00306, GBDBDDFG_03313, GBDBDDFG_02145, GBDBDDFG_00035, GBDBDDFG_00056, GBDBDDFG_02620, GBDBDDFG_01737, GBDBDDFG_01469, GBDBDDFG_02012, GBDBDDFG_02808, GBDBDDFG_00461, GBDBDDFG_01589, GBDBDDFG_01666, GBDBDDFG_03443, GBDBDDFG_03162, GBDBDDFG_03714, GBDBDDFG_04317, GBDBDDFG_03957, GBDBDDFG_03816, GBDBDDFG_01011, GBDBDDFG_00829, GBDBDDFG_01558, GBDBDDFG_00114, GBDBDDFG_03945, GBDBDDFG_02732, GBDBDDFG_04072, GBDBDDFG_03302, GBDBDDFG_03897, GBDBDDFG_03399, GBDBDDFG_00796, GBDBDDFG_03733, GBDBDDFG_01901, GBDBDDFG_00880, GBDBDDFG_00879, GBDBDDFG_00878, GBDBDDFG_00064, GBDBDDFG_02278, GBDBDDFG_00665, GBDBDDFG_03772, GBDBDDFG_01585, GBDBDDFG_01586, GBDBDDFG_02399, GBDBDDFG_01975, GBDBDDFG_02225, GBDBDDFG_02689, GBDBDDFG_02277, GBDBDDFG_01663, GBDBDDFG_01664, GBDBDDFG_03397, GBDBDDFG_01819, GBDBDDFG_02705, GBDBDDFG_02456, GBDBDDFG_02706, GBDBDDFG_02221, GBDBDDFG_01912, GBDBDDFG_02703, GBDBDDFG_03991, GBDBDDFG_02704, GBDBDDFG_02707, GBDBDDFG_02702

Subsystem: Nucleotide Salvage Pathway